AGORA2 Mycobacterium abscessus 3A 0119 R: Glycerophospholipid metabolism (part 2 of 2)
Organism: Mycobacterium abscessus 3A 0119 R
144 reactions and 28 genes.
Reactions are grouped by the subsystem they have in other AGORA2 strains.

- 1-isohexadecanoyl-sn-glycerol 3-phosphate (14-methyl-pentadecanoyl, iso-C16) + fa6coa,Iso-C16:0 CoA Isohexadecanoyl-CoA → Coenzyme A + proton + 1,2-diisohexadecanoyl-sn-glycerol 3-phosphate (14-methyl-pentadecanoyl, iso-C16) in the cytoplasm. isohexadecanoyl-1-acylglycerol-3-phosphate O-acyltransferase (EC 2.3.1.51), encoded by HJ97_RS25070 or HJ97_RS13725 or HJ97_RS25075 or HJ97_RS15980 or HJ97_RS08895.
- CTP + proton + 1,2-diisohexadecanoyl-sn-glycerol 3-phosphate (14-methyl-pentadecanoyl, iso-C16) → CDP-1,2-diisohexadecanoylglycerol (14-methyl-pentadecanoyl, iso-C16) + Diphosphate in the cytoplasm. isohexadecanoyl-phosphatidate cytidylyltransferase (EC 2.7.7.41), encoded by HJ97_RS09740.
- CDP-1,2-diisohexadecanoylglycerol (14-methyl-pentadecanoyl, iso-C16) + L-serine → CMP + proton + Phosphatidylserine (14-methyl-pentadecanoyl, iso-C16) in the cytoplasm. isohexadecanoyl-CDPdiacylglycerol-serine O-phosphatidyltransferase (EC 2.7.8.8), encoded by HJ97_RS22300.
- proton + Phosphatidylserine (14-methyl-pentadecanoyl, iso-C16) → Carbon dioxide + Phosphatidylethanolamine (14-methyl-pentadecanoyl, iso-C16) in the cytoplasm. isohexadecanoyl-phosphatidylserine decarboxylase (EC 4.1.1.65), encoded by HJ97_RS22295.
- 1-anteisopentadecanoyl-sn-glycerol 3-phosphate (12-methyl-tetradecanoyl, anteiso-C15) + fa4coa,Anteiso-C15:0 CoA Anteisopentadecanoyl-CoA → Coenzyme A + proton + 1,2-dianteisopentadecanoyl-sn-glycerol 3-phosphate (12-methyl-tetradecanoyl, anteiso-C15) in the cytoplasm. anteisopentadecanoyl-1-acylglycerol-3-phosphate O-acyltransferase (EC 2.3.1.51), encoded by HJ97_RS25070 or HJ97_RS08895 or HJ97_RS15980 or HJ97_RS13725 or HJ97_RS25075.
- CTP + proton + 1,2-dianteisopentadecanoyl-sn-glycerol 3-phosphate (12-methyl-tetradecanoyl, anteiso-C15) → CDP-1,2-dianteisopentadecanoylglycerol (12-methyl-tetradecanoyl, anteiso-C15) + Diphosphate in the cytoplasm. anteisopentadecanoyl-phosphatidate cytidylyltransferase (EC 2.7.7.41), encoded by HJ97_RS09740.
- CDP-1,2-dianteisopentadecanoylglycerol (12-methyl-tetradecanoyl, anteiso-C15) + L-serine → CMP + proton + Phosphatidylserine (12-methyl-tetradecanoyl, anteiso-C15) in the cytoplasm. anteisopentadecanoyl-CDPdiacylglycerol-serine O-phosphatidyltransferase (EC 2.7.8.8), encoded by HJ97_RS22300.
- proton + Phosphatidylserine (12-methyl-tetradecanoyl, anteiso-C15) → Carbon dioxide + Phosphatidylethanolamine (12-methyl-tetradecanoyl, anteiso-C15) in the cytoplasm. anteisopentadecanoyl-phosphatidylserine decarboxylase (EC 4.1.1.65), encoded by HJ97_RS22295.
- CTP + proton + 1,2-didodecanoyl-sn-glycerol 3-phosphate → CDP-1,2-didodecanoylglycerol + Diphosphate in the cytoplasm. CDP-diacylglycerol synthetase (n-C12:0) (EC 2.7.7.41), encoded by HJ97_RS09740.
- CDP-1,2-didodecanoylglycerol + L-serine → CMP + proton + phosphatidylserine (didodecanoyl, n-C12:0) in the cytoplasm. Phosphatidylserine syntase (n-C12:0) (EC 2.7.8.8), encoded by HJ97_RS22300.
- proton + phosphatidylserine (didodecanoyl, n-C12:0) → Carbon dioxide + phosphatidylethanolamine (didodecanoyl, n-C12:0) in the cytoplasm. Phosphatidylserine decarboxylase (n-C12:0) (EC 4.1.1.65), encoded by HJ97_RS22295.
- 1-tetradecanoyl-sn-glycerol 3-phosphate + Myristoyl-ACP (n-C14:0ACP) → acyl carrier protein + 1,2-ditetradecanoyl-sn-glycerol 3-phosphate in the cytoplasm. 1-tetradecanoyl-sn-glycerol 3-phosphate O-acyltransferase (n-C14:0) (EC 2.3.1.51), encoded by HJ97_RS25070 or HJ97_RS25075 or HJ97_RS13725 or HJ97_RS08895 or HJ97_RS15980.
- 1-tetradec-7-enoyl-sn-glycerol 3-phosphate + cis-tetradec-7-enoyl-[acyl-carrier protein] (n-C14:1) → acyl carrier protein + 1,2-ditetradec-7-enoyl-sn-glycerol 3-phosphate in the cytoplasm. 1-tetradec-7-enoyl-sn-glycerol 3-phosphate O-acyltransferase (n-C14:1) (EC 2.3.1.51), encoded by HJ97_RS25075 or HJ97_RS13725 or HJ97_RS15980 or HJ97_RS08895 or HJ97_RS25070.
- CTP + proton + 1,2-ditetradec-7-enoyl-sn-glycerol 3-phosphate → CDP-1,2-ditetradec-7-enoylglycerol + Diphosphate in the cytoplasm. CDP-diacylglycerol synthetase (n-C14:1) (EC 2.7.7.41), encoded by HJ97_RS09740.
- CDP-1,2-ditetradec-7-enoylglycerol + L-serine → CMP + proton + phosphatidylserine (ditetradec-7-enoyl, n-C14:1) in the cytoplasm. Phosphatidylserine syntase (n-C14:1) (EC 2.7.8.8), encoded by HJ97_RS22300.
- proton + phosphatidylserine (ditetradec-7-enoyl, n-C14:1) → Carbon dioxide + phosphatidylethanolamine (ditetradec-7-enoyl, n-C14:1) in the cytoplasm. Phosphatidylserine decarboxylase (n-C14:1) (EC 4.1.1.65), encoded by HJ97_RS22295.
- 1-hexadecanoyl-sn-glycerol 3-phosphate + Palmitoyl-ACP (n-C16:0ACP) → acyl carrier protein + 1,2-dihexadecanoyl-sn-glycerol 3-phosphate in the cytoplasm. 1-hexadecanoyl-sn-glycerol 3-phosphate O-acyltransferase (n-C16:0) (EC 2.3.1.51), encoded by HJ97_RS25070 or HJ97_RS13725 or HJ97_RS25075 or HJ97_RS08895 or HJ97_RS15980.
- 1-hexadec-9-enoyl-sn-glycerol 3-phosphate + cis-hexadec-9-enoyl-[acyl-carrier protein] (n-C16:1) → acyl carrier protein + 1,2-dihexadec-9-enoyl-sn-glycerol 3-phosphate in the cytoplasm. 1-hexadec-7-enoyl-sn-glycerol 3-phosphate O-acyltransferase (n-C16:1) (EC 2.3.1.51), encoded by HJ97_RS25070 or HJ97_RS08895 or HJ97_RS15980 or HJ97_RS25075 or HJ97_RS13725.
- CTP + proton + 1,2-dihexadec-9-enoyl-sn-glycerol 3-phosphate → CDP-1,2-dihexadec-9-enoylglycerol + Diphosphate in the cytoplasm. CDP-diacylglycerol synthetase (n-C16:1) (EC 2.7.7.41), encoded by HJ97_RS09740.
- CDP-1,2-dihexadec-9-enoylglycerol + L-serine → CMP + proton + phosphatidylserine (dihexadec-9-enoyl, n-C16:1) in the cytoplasm. Phosphatidylserine syntase (n-C16:1) (EC 2.7.8.8), encoded by HJ97_RS22300.
- proton + phosphatidylserine (dihexadec-9-enoyl, n-C16:1) → Carbon dioxide + phosphatidylethanolamine (dihexadec-9enoyl, n-C16:1) in the cytoplasm. Phosphatidylserine decarboxylase (n-C16:1) (EC 4.1.1.65), encoded by HJ97_RS22295.
- 1-octadecanoyl-sn-glycerol 3-phosphate + Octadecanoyl-ACP (n-C18:0ACP) → acyl carrier protein + 1,2-dioctadecanoyl-sn-glycerol 3-phosphate in the cytoplasm. 1-octadecanoyl-sn-glycerol 3-phosphate O-acyltransferase (n-C18:0) (EC 2.3.1.51), encoded by HJ97_RS25070 or HJ97_RS08895 or HJ97_RS15980 or HJ97_RS13725 or HJ97_RS25075.
- 1-octadec-11-enoyl-sn-glycerol 3-phosphate + cis-octadec-11-enoyl-[acyl-carrier protein] (n-C18:1) → acyl carrier protein + 1,2-dioctadec-11-enoyl-sn-glycerol 3-phosphate in the cytoplasm. 1-octadec-7-enoyl-sn-glycerol 3-phosphate O-acyltransferase (n-C18:1) (EC 2.3.1.51), encoded by HJ97_RS25070 or HJ97_RS13725 or HJ97_RS25075 or HJ97_RS08895 or HJ97_RS15980.
- CTP + proton + 1,2-dioctadec-11-enoyl-sn-glycerol 3-phosphate → CDP-1,2-dioctadec-11-enoylglycerol + Diphosphate in the cytoplasm. CDP-diacylglycerol synthetase (n-C18:1) (EC 2.7.7.41), encoded by HJ97_RS09740.
- CDP-1,2-dioctadec-11-enoylglycerol + L-serine → CMP + proton + phosphatidylserine (dioctadec-11-enoyl, n-C18:1) in the cytoplasm. Phosphatidylserine syntase (n-C18:1) (EC 2.7.8.8), encoded by HJ97_RS22300.
- proton + phosphatidylserine (dioctadec-11-enoyl, n-C18:1) → Carbon dioxide + phosphatidylethanolamine (dioctadec-11-enoyl, n-C18:1) in the cytoplasm. Phosphatidylserine decarboxylase (n-C18:1) (EC 4.1.1.65), encoded by HJ97_RS22295.
- ATP + Coenzyme A + Pimelate → AMP + Pimeloyl-CoA + Diphosphate in the cytoplasm. 6-carboxyhexanoate-CoA ligase (EC 6.2.1.14), no gene assigned.
- 1,2-Diacyl-sn-glycerol (dioctadecanoyl, n-C18:0) + ATP → ADP + proton + 1,2-dioctadecanoyl-sn-glycerol 3-phosphate in the cytoplasm. diacylglycerol kinase (n-C18:0) (EC 2.7.1.107), no gene assigned.
- sn-Glycero-3-phosphocholine + Water → Choline + Glycerol 3-phosphate + proton in the cytoplasm. Glycerophosphodiester Phosphodiesterase (Glycerophosphocholine) (EC 3.1.4.2, 3.1.4.46), encoded by HJ97_RS22615 or HJ97_RS25290.
- 1-acyl-sn-glycerol 3-phosphate(2-) + Water → laurate + Glycerol 3-phosphate + proton in the cytoplasm. Lysophospholipase L1 (2-acylglycerophosphotidate, n-C12:0) (EC 3.1.1.5), encoded by HJ97_RS02450 or HJ97_RS09865 or HJ97_RS03025.
- 1-tetradecanoyl-sn-glycerol 3-phosphate + Water → Glycerol 3-phosphate + proton + tetradecanoate (n-C14:0) in the cytoplasm. Lysophospholipase L1 (2-acylglycerophosphotidate, n-C14:0) (EC 3.1.1.5), encoded by HJ97_RS09865 or HJ97_RS02450 or HJ97_RS03025.
- 1-tetradec-7-enoyl-sn-glycerol 3-phosphate + Water → Glycerol 3-phosphate + proton + tetradecenoate (n-C14:1) in the cytoplasm. Lysophospholipase L1 (2-acylglycerophosphotidate, n-C14:1) (EC 3.1.1.5), encoded by HJ97_RS03025 or HJ97_RS09865 or HJ97_RS02450.
- 1-hexadecanoyl-sn-glycerol 3-phosphate + Water → Glycerol 3-phosphate + proton + Hexadecanoate (n-C16:0) in the cytoplasm. Lysophospholipase L1 (2-acylglycerophosphotidate, n-C16:0) (EC 3.1.1.5), encoded by HJ97_RS03025 or HJ97_RS02450 or HJ97_RS09865.
- 1-hexadec-9-enoyl-sn-glycerol 3-phosphate + Water → Glycerol 3-phosphate + proton + Hexadecenoate (n-C16:1) in the cytoplasm. Lysophospholipase L1 (2-acylglycerophosphotidate, n-C16:1) (EC 3.1.1.5), encoded by HJ97_RS09865 or HJ97_RS02450 or HJ97_RS03025.
- 1-octadecanoyl-sn-glycerol 3-phosphate + Water → Glycerol 3-phosphate + proton + octadecanoate (n-C18:0) in the cytoplasm. Lysophospholipase L1 (2-acylglycerophosphotidate, n-C18:0) (EC 3.1.1.5), encoded by HJ97_RS02450 or HJ97_RS09865 or HJ97_RS03025.
- 1-octadec-11-enoyl-sn-glycerol 3-phosphate + Water → Glycerol 3-phosphate + proton + octadecenoate (n-C18:1) in the cytoplasm. Lysophospholipase L1 (2-acylglycerophosphotidate, n-C18:1) (EC 3.1.1.5), encoded by HJ97_RS02450 or HJ97_RS09865 or HJ97_RS03025.
- 1-Acyl-sn-glycero-3-phosphoethanolamine (n-C12:0) + Water → laurate + sn-Glycero-3-phosphoethanolamine + proton in the cytoplasm. Lysophospholipase L1 (2-acylglycerophosphoethanolamine, n-C12:0) (EC 3.1.1.5), encoded by HJ97_RS03025 or HJ97_RS02450 or HJ97_RS09865.
- sn-Glycero-3-phosphoethanolamine + Water → Ethanolamine + Glycerol 3-phosphate + proton in the cytoplasm. Glycerophosphodiester phosphodiesterase (Glycerophosphoethanolamine) (EC 3.1.4.46), encoded by HJ97_RS22615 or HJ97_RS25290.
- 1-Acyl-sn-glycero-3-phosphoethanolamine (n-C14:0) + Water → sn-Glycero-3-phosphoethanolamine + proton + tetradecanoate (n-C14:0) in the cytoplasm. Lysophospholipase L1 (2-acylglycerophosphoethanolamine, n-C14:0) (EC 3.1.1.5), encoded by HJ97_RS02450 or HJ97_RS09865 or HJ97_RS03025.
- 1-Acyl-sn-glycero-3-phosphoethanolamine (n-C14:1) + Water → sn-Glycero-3-phosphoethanolamine + proton + tetradecenoate (n-C14:1) in the cytoplasm. Lysophospholipase L1 (2-acylglycerophosphoethanolamine, n-C14:1) (EC 3.1.1.5), encoded by HJ97_RS09865 or HJ97_RS02450 or HJ97_RS03025.
- 1-Acyl-sn-glycero-3-phosphoethanolamine (n-C16:0) + Water → sn-Glycero-3-phosphoethanolamine + proton + Hexadecanoate (n-C16:0) in the cytoplasm. Lysophospholipase L1 (2-acylglycerophosphoethanolamine, n-C16:0) (EC 3.1.1.5), encoded by HJ97_RS09865 or HJ97_RS02450 or HJ97_RS03025.
- 1-Acyl-sn-glycero-3-phosphoethanolamine (n-C16:1) + Water → sn-Glycero-3-phosphoethanolamine + proton + Hexadecenoate (n-C16:1) in the cytoplasm. Lysophospholipase L1 (2-acylglycerophosphoethanolamine, n-C16:1) (EC 3.1.1.5), encoded by HJ97_RS09865 or HJ97_RS02450 or HJ97_RS03025.
- 1-Acyl-sn-glycero-3-phosphoethanolamine (n-C18:0) + Water → sn-Glycero-3-phosphoethanolamine + proton + octadecanoate (n-C18:0) in the cytoplasm. Lysophospholipase L1 (2-acylglycerophosphoethanolamine, n-C18:0) (EC 3.1.1.5), encoded by HJ97_RS03025 or HJ97_RS02450 or HJ97_RS09865.
- 1-Acyl-sn-glycero-3-phosphoethanolamine (n-C18:1) + Water → sn-Glycero-3-phosphoethanolamine + proton + octadecenoate (n-C18:1) in the cytoplasm. Lysophospholipase L1 (2-acylglycerophosphoethanolamine, n-C18:1) (EC 3.1.1.5), encoded by HJ97_RS03025 or HJ97_RS09865 or HJ97_RS02450.
- 1-Acyl-sn-glycero-3-phosphoglycerol (n-C12:0) + Water → laurate + Glycerophosphoglycerol + proton in the cytoplasm. Lysophospholipase L1 (2-acylglycerophosphoglycerol, n-C12:0) (EC 3.1.1.5), encoded by HJ97_RS02450 or HJ97_RS09865 or HJ97_RS03025.
- Glycerophosphoglycerol + Water → Glycerol 3-phosphate + Glycerol + proton in the cytoplasm. Glycerophosphodiester phosphodiesterase (Glycerophosphoglycerol) (EC 3.1.4.46), encoded by HJ97_RS22615 or HJ97_RS25290.
- 1-Acyl-sn-glycero-3-phosphoglycerol (n-C14:0) + Water → Glycerophosphoglycerol + proton + tetradecanoate (n-C14:0) in the cytoplasm. Lysophospholipase L1 (2-acylglycerophosphoglycerol, n-C14:0) (EC 3.1.1.5), encoded by HJ97_RS02450 or HJ97_RS09865 or HJ97_RS03025.
- 1-Acyl-sn-glycero-3-phosphoglycerol (n-C14:1) + Water → Glycerophosphoglycerol + proton + tetradecenoate (n-C14:1) in the cytoplasm. Lysophospholipase L1 (2-acylglycerophosphoglycerol, n-C14:1) (EC 3.1.1.5), encoded by HJ97_RS02450 or HJ97_RS09865 or HJ97_RS03025.
- 1-Acyl-sn-glycero-3-phosphoglycerol (n-C16:0) + Water → Glycerophosphoglycerol + proton + Hexadecanoate (n-C16:0) in the cytoplasm. Lysophospholipase L1 (2-acylglycerophosphoglycerol, n-C16:0) (EC 3.1.1.5), encoded by HJ97_RS09865 or HJ97_RS02450 or HJ97_RS03025.
- 1-Acyl-sn-glycero-3-phosphoglycerol (n-C16:1) + Water → Glycerophosphoglycerol + proton + Hexadecenoate (n-C16:1) in the cytoplasm. Lysophospholipase L1 (2-acylglycerophosphoglycerol, n-C16:1) (EC 3.1.1.5), encoded by HJ97_RS03025 or HJ97_RS09865 or HJ97_RS02450.
- 1-Acyl-sn-glycero-3-phosphoglycerol (n-C18:0) + Water → Glycerophosphoglycerol + proton + octadecanoate (n-C18:0) in the cytoplasm. Lysophospholipase L1 (2-acylglycerophosphoglycerol, n-C18:0) (EC 3.1.1.5), encoded by HJ97_RS03025 or HJ97_RS09865 or HJ97_RS02450.
- 1-Acyl-sn-glycero-3-phosphoglycerol (n-C18:1) + Water → Glycerophosphoglycerol + proton + octadecenoate (n-C18:1) in the cytoplasm. Lysophospholipase L1 (2-acylglycerophosphoglycerol, n-C18:1) (EC 3.1.1.5), encoded by HJ97_RS03025 or HJ97_RS09865 or HJ97_RS02450.
- 2-dodecanoyl-sn-glycerol 3-phosphate + Water → laurate + Glycerol 3-phosphate + 2 proton in the cytoplasm. Lysophospholipase L2 (2-acylglycerophosphotidate, n-C12:0) (EC 3.1.1.5), encoded by HJ97_RS03025 or HJ97_RS02450 or HJ97_RS09865.
- 2-tetradecanoyl-sn-glycerol 3-phosphate + Water → Glycerol 3-phosphate + 2 proton + tetradecanoate (n-C14:0) in the cytoplasm. Lysophospholipase L2 (2-acylglycerophosphotidate, n-C14:0) (EC 3.1.1.5), encoded by HJ97_RS02450 or HJ97_RS09865 or HJ97_RS03025.
- 2-tetradec-7-enoyl-sn-glycerol 3-phosphate + Water → Glycerol 3-phosphate + 2 proton + tetradecenoate (n-C14:1) in the cytoplasm. Lysophospholipase L2 (2-acylglycerophosphotidate, n-C14:1) (EC 3.1.1.5), encoded by HJ97_RS09865 or HJ97_RS02450 or HJ97_RS03025.
- 2-hexadecanoyl-sn-glycerol 3-phosphate + Water → Glycerol 3-phosphate + 2 proton + Hexadecanoate (n-C16:0) in the cytoplasm. Lysophospholipase L2 (2-acylglycerophosphotidate, n-C16:0) (EC 3.1.1.5), encoded by HJ97_RS03025 or HJ97_RS02450 or HJ97_RS09865.
- 2-hexadec-9-enoyl-sn-glycerol 3-phosphate + Water → Glycerol 3-phosphate + 2 proton + Hexadecenoate (n-C16:1) in the cytoplasm. Lysophospholipase L2 (2-acylglycerophosphotidate, n-C16:1) (EC 3.1.1.5), encoded by HJ97_RS03025 or HJ97_RS02450 or HJ97_RS09865.
- 2-octadecanoyl-sn-glycerol 3-phosphate + Water → Glycerol 3-phosphate + 2 proton + octadecanoate (n-C18:0) in the cytoplasm. Lysophospholipase L2 (2-acylglycerophosphotidate, n-C18:0) (EC 3.1.1.5), encoded by HJ97_RS03025 or HJ97_RS09865 or HJ97_RS02450.
- 2-octadec-11-enoyl-sn-glycerol 3-phosphate + Water → Glycerol 3-phosphate + 2 proton + octadecenoate (n-C18:1) in the cytoplasm. Lysophospholipase L2 (2-acylglycerophosphotidate, n-C18:1) (EC 3.1.1.5), encoded by HJ97_RS09865 or HJ97_RS02450 or HJ97_RS03025.
- 2-Acyl-sn-glycero-3-phosphoethanolamine (n-C12:0) + Water → laurate + sn-Glycero-3-phosphoethanolamine + proton in the cytoplasm. Lysophospholipase L2 (2-acylglycerophosphoethanolamine, n-C12:0) (EC 3.1.1.5), encoded by HJ97_RS02450 or HJ97_RS09865 or HJ97_RS03025.
- 2-Acyl-sn-glycero-3-phosphoethanolamine (n-C14:0) + Water → sn-Glycero-3-phosphoethanolamine + proton + tetradecanoate (n-C14:0) in the cytoplasm. Lysophospholipase L2 (2-acylglycerophosphoethanolamine, n-C14:0) (EC 3.1.1.5), encoded by HJ97_RS02450 or HJ97_RS09865 or HJ97_RS03025.
- 2-Acyl-sn-glycero-3-phosphoethanolamine (n-C14:1) + Water → sn-Glycero-3-phosphoethanolamine + proton + tetradecenoate (n-C14:1) in the cytoplasm. Lysophospholipase L2 (2-acylglycerophosphoethanolamine, n-C14:1) (EC 3.1.1.5), encoded by HJ97_RS09865 or HJ97_RS02450 or HJ97_RS03025.
- 2-Acyl-sn-glycero-3-phosphoethanolamine (n-C16:0) + Water → sn-Glycero-3-phosphoethanolamine + proton + Hexadecanoate (n-C16:0) in the cytoplasm. Lysophospholipase L2 (2-acylglycerophosphoethanolamine, n-C16:0) (EC 3.1.1.5), encoded by HJ97_RS03025 or HJ97_RS02450 or HJ97_RS09865.
- 2-Acyl-sn-glycero-3-phosphoethanolamine (n-C16:1) + Water → sn-Glycero-3-phosphoethanolamine + proton + Hexadecenoate (n-C16:1) in the cytoplasm. Lysophospholipase L2 (2-acylglycerophosphoethanolamine, n-C16:1) (EC 3.1.1.5), encoded by HJ97_RS02450 or HJ97_RS09865 or HJ97_RS03025.
- 2-Acyl-sn-glycero-3-phosphoethanolamine (n-C18:0) + Water → sn-Glycero-3-phosphoethanolamine + proton + octadecanoate (n-C18:0) in the cytoplasm. Lysophospholipase L2 (2-acylglycerophosphoethanolamine, n-C18:0) (EC 3.1.1.5), encoded by HJ97_RS03025 or HJ97_RS02450 or HJ97_RS09865.
- 2-Acyl-sn-glycero-3-phosphoethanolamine (n-C18:1) + Water → sn-Glycero-3-phosphoethanolamine + proton + octadecenoate (n-C18:1) in the cytoplasm. Lysophospholipase L2 (2-acylglycerophosphoethanolamine, n-C18:1) (EC 3.1.1.5), encoded by HJ97_RS09865 or HJ97_RS02450 or HJ97_RS03025.
- 2-Acyl-sn-glycero-3-phosphoglycerol (n-C12:0) + Water → laurate + Glycerophosphoglycerol + proton in the cytoplasm. Lysophospholipase L2 (2-acylglycerophosphoglycerol, n-C12:0) (EC 3.1.1.5), encoded by HJ97_RS03025 or HJ97_RS02450 or HJ97_RS09865.
- 2-Acyl-sn-glycero-3-phosphoglycerol (n-C14:0) + Water → Glycerophosphoglycerol + proton + tetradecanoate (n-C14:0) in the cytoplasm. Lysophospholipase L2 (2-acylglycerophosphoglycerol, n-C14:0) (EC 3.1.1.5), encoded by HJ97_RS02450 or HJ97_RS09865 or HJ97_RS03025.
- 2-Acyl-sn-glycero-3-phosphoglycerol (n-C14:1) + Water → Glycerophosphoglycerol + proton + tetradecenoate (n-C14:1) in the cytoplasm. Lysophospholipase L2 (2-acylglycerophosphoglycerol, n-C14:1) (EC 3.1.1.5), encoded by HJ97_RS02450 or HJ97_RS09865 or HJ97_RS03025.
- 2-Acyl-sn-glycero-3-phosphoglycerol (n-C16:0) + Water → Glycerophosphoglycerol + proton + Hexadecanoate (n-C16:0) in the cytoplasm. Lysophospholipase L2 (2-acylglycerophosphoglycerol, n-C16:0) (EC 3.1.1.5), encoded by HJ97_RS02450 or HJ97_RS09865 or HJ97_RS03025.
- 2-Acyl-sn-glycero-3-phosphoglycerol (n-C16:1) + Water → Glycerophosphoglycerol + proton + Hexadecenoate (n-C16:1) in the cytoplasm. Lysophospholipase L2 (2-acylglycerophosphoglycerol, n-C16:1) (EC 3.1.1.5), encoded by HJ97_RS09865 or HJ97_RS02450 or HJ97_RS03025.
- 2-Acyl-sn-glycero-3-phosphoglycerol (n-C18:0) + Water → Glycerophosphoglycerol + proton + octadecanoate (n-C18:0) in the cytoplasm. Lysophospholipase L2 (2-acylglycerophosphoglycerol, n-C18:0) (EC 3.1.1.5), encoded by HJ97_RS03025 or HJ97_RS09865 or HJ97_RS02450.
- 2-Acyl-sn-glycero-3-phosphoglycerol (n-C18:1) + Water → Glycerophosphoglycerol + proton + octadecenoate (n-C18:1) in the cytoplasm. Lysophospholipase L2 (2-acylglycerophosphoglycerol, n-C18:1) (EC 3.1.1.5), encoded by HJ97_RS09865 or HJ97_RS02450 or HJ97_RS03025.